One subsystem of AGORA2 Lachnospiraceae bacterium sp 5 1 63FAA, a genome-scale metabolic model of Lachnospiraceae bacterium sp 5 1 63FAA, version 2.01: 126 reactions and 129 genes.
Reactions are grouped by the subsystem they have in other AGORA2 strains.

1. Demand for ATP, Cytosolic
   ATP + Water → ADP + proton + hydrogenphosphate  (cytoplasm)

2. DNA replication
   → DNA replication  (cytoplasm)
   Genes: (658089.3.peg.1019 and 658089.3.peg.1699 and 658089.3.peg.2021 and 658089.3.peg.2350 and 658089.3.peg.2782 and 658089.3.peg.2783 and 658089.3.peg.630 and 658089.3.peg.631) or (658089.3.peg.1332 and 658089.3.peg.1586 and 658089.3.peg.1828 and 658089.3.peg.1829 and 658089.3.peg.1934 and 658089.3.peg.2277 and 658089.3.peg.2278 and 658089.3.peg.2279 and 658089.3.peg.2280 and 658089.3.peg.2603 and 658089.3.peg.2604 and 658089.3.peg.2608 and 658089.3.peg.2609 and 658089.3.peg.2610 and 658089.3.peg.2748 and 658089.3.peg.2854) or 658089.3.peg.1530 or (658089.3.peg.2255 and 658089.3.peg.2256 and 658089.3.peg.2257 and 658089.3.peg.2936) or (658089.3.peg.2704 and 658089.3.peg.2708) or 658089.3.peg.300 or 658089.3.peg.589 or (658089.3.peg.85 and 658089.3.peg.86) or 658089.3.peg.915

3. Protein biosynthesis
   → Protein biosynthesis  (cytoplasm)
   Genes: 658089.3.peg.103 or (658089.3.peg.1145 and 658089.3.peg.1146) or 658089.3.peg.1252 or (658089.3.peg.1358 and 658089.3.peg.1846 and 658089.3.peg.1975 and 658089.3.peg.387 and 658089.3.peg.389 and 658089.3.peg.390 and 658089.3.peg.392 and 658089.3.peg.397 and 658089.3.peg.399 and 658089.3.peg.401 and 658089.3.peg.402 and 658089.3.peg.403 and 658089.3.peg.404 and 658089.3.peg.405 and 658089.3.peg.406 and 658089.3.peg.407 and 658089.3.peg.408 and 658089.3.peg.409 and 658089.3.peg.410 and 658089.3.peg.411 and 658089.3.peg.412 and 658089.3.peg.413 and 658089.3.peg.414 and 658089.3.peg.415 and 658089.3.peg.416 and 658089.3.peg.417 and 658089.3.peg.687 and 658089.3.peg.688) or (658089.3.peg.1436 and 658089.3.peg.1438 and 658089.3.peg.2019 and 658089.3.peg.2465 and 658089.3.peg.2466 and 658089.3.peg.2587 and 658089.3.peg.2588 and 658089.3.peg.2593 and 658089.3.peg.2677 and 658089.3.peg.2781 and 658089.3.peg.2898 and 658089.3.peg.42 and 658089.3.peg.628) or (658089.3.peg.1475 and 658089.3.peg.379 and 658089.3.peg.380 and 658089.3.peg.63) or (658089.3.peg.1728 and 658089.3.peg.1832 and 658089.3.peg.876 and 658089.3.peg.877 and 658089.3.peg.878) or (658089.3.peg.1786 and 658089.3.peg.2000 and 658089.3.peg.2002 and 658089.3.peg.2388 and 658089.3.peg.2389 and 658089.3.peg.2390 and 658089.3.peg.2394 and 658089.3.peg.2705 and 658089.3.peg.2707 and 658089.3.peg.2709 and 658089.3.peg.2922 and 658089.3.peg.835) or 658089.3.peg.2001 or 658089.3.peg.2340 or (658089.3.peg.2602 and 658089.3.peg.2743 and 658089.3.peg.40) or 658089.3.peg.301 or (658089.3.peg.391 and 658089.3.peg.398 and 658089.3.peg.400) or 658089.3.peg.454 or 658089.3.peg.496 or 658089.3.peg.531 or 658089.3.peg.946

4. RNA transcription
   → RNA transcription  (cytoplasm)
   Genes: 658089.3.peg.1147 and 658089.3.peg.1148 and 658089.3.peg.1698 and 658089.3.peg.1701 and 658089.3.peg.1730 and 658089.3.peg.1731 and 658089.3.peg.1830 and 658089.3.peg.1867 and 658089.3.peg.2253 and 658089.3.peg.2601 and 658089.3.peg.388 and 658089.3.peg.530 and 658089.3.peg.584 and 658089.3.peg.843

Boundary reactions, cytoplasm, leaves the system: 4-Hydroxy-benzyl alcohol; S-Adenosyl-4-methylthio-2-oxobutanoate; Hydroquinone; Sodium; Biotin; cardiolipin (tetratetradecanoyl, n-C14:0); cardiolipin (tetrahexadecanoyl, n-C16:0); cardiolipin (tetraoctadecanoyl, n-C18:0); cardiolipin (14-methyl-pentadecanoyl, iso-C16); 5-Deoxyadenosine; teichuronic acid (GlcA + GalNac, 45 repeating unit); [ThiS protein].

Boundary reactions, cytoplasm, both ways: 4,5-dihydroxy-2,3-pentanedione; Produced biomass; Peptidoglycan polymer (n-1 subunits); Sulfur; Thiocarboxy-[ThiS protein].

Boundary reactions, extracellular, both ways: 12-Dehydrocholate; 4-Amino-5-hydroxymethyl-2-methylpyrimidine; 5-Fluorouracil; 7-Aminoclonazepam; chenodeoxycholate; Acetate; Acetaldehyde; N-acetyl-D-glucosamine; Adenosylcobalamin; L-alanine; 7-Amino Nitrozepam; L-arabinose; Arbutin; Arsenobetaine; arsenite; arsenate; (R)-3-hydroxybutyrate; Biotin; Butyrate; calcium(2+); Cadmium; Chloramphenicol; Cholate; Chloride; Carbon dioxide; Co2+; chromate; Cu2+; Clonazepam; Gemcitabine; 2,2-Difluorodeoxyuridine; glycochenodeoxycholate; 5,6-Dihydro-5-fluorouracil; 2-deoxy-D-ribose; Ethanol; Fe2+; Fe3+; Folate; Formate; D-Fructose; D-Galactose; galactitol; glycocholate; D-glucose; L-glutamine; L-glutamate; Glycine; glycine betaine; Glycerol; proton; Water; Hg2+; Hypoxanthine; L-isoleucine; potassium; L-lactate; Lactulose; L-leucine; L-lysine; Maltose; D-Mannose; mannotriose (beta-1,4); Melibiose; D-Methionine; L-methionine; L-Methionine Sulfoxide; magnesium; Mn2+; D-Mannitol; Menaquinone 8; Sodium; Nitrosochloramphenicol; Ammonium; Nitrazepam, Benzalin, Neozepam; O2; oxalate(2-); Lead; p-Cresol; hydrogenphosphate; Pimelate; (R)-Pantothenate; L-proline; Putrescine; Pyridoxamine; Pyridoxal; Pyridoxine; D-ribose; Riboflavin; L-Rhamnose; Salicin; D-glucitol; L-serine; sulfate; Spermidine; Stachyose; Succinate; Sucrose; Taurine; taurocholate; taurochenodeoxycholate; Trehalose; thiosulfate(2-); L-valine; aldehydo-D-xylose; Zinc.

Subsystem: Exchange/demand reaction